Fructose and mannose metabolism in Streptococcus gallolyticus
Subsystem of 315405.0 (lanl/friendlyNets), a genome-scale metabolic model of Streptococcus gallolyticus. It holds 7 reactions and 7 genes.
The model file names no subsystems; reactions are grouped by the subsystem or pathway that their identifiers have in BiGG, VMH, KEGG or MetaCyc, so a group may be only a fragment of its pathway.

reaction | equation | compartment | EC | gene rule | PMID
rxn06578_c0: Protein-N(pai)-phosphohistidine:sugar N(pai)-phosphotransferase | L-Sorbose + Protein N-pros-phosphohistidine ⇌ L-Sorbose 1P + Protein histidine | cytosol | 2.7.1.69 | QIX73740.1 | -
rxn01492_c0: ATP:D-fructose-1-phosphate 6-phosphotransferase | ATP + D-fructose-1-phosphate → ADP + H+ + D-fructose-1,6-bisphosphate | cytosol | 2.7.1.56 | QIX73615.1 and QIX74584.1 | -
rxn01620_c0: L-Fuculose-1-phosphate lactaldehyde-lyase | L-Fuculose1-phosphate ⇌ L-Lactaldehyde + Glycerone-phosphate | cytosol | 4.1.2.17 | QIX73167.1 | -
rxn01870_c0: D-Fructose 1-phosphate D-glyceraldehyde-3-phosphate-lyase | D-fructose-1-phosphate ⇌ D-Glyceraldehyde + Glycerone-phosphate | cytosol | 4.1.2.13 | QIX73688.1 | -
rxn02161_c0: ATP:L-rhamnulose 1-phosphotransferase | L-Rhamnulose + ATP → L-Rhamnulose 1-phosphate + ADP + H+ | cytosol | 2.7.1.5 | QIX73169.1 | -
rxn02263_c0: L-fucose aldose-ketose-isomerase | L-Fucose ⇌ L-Fuculose | cytosol | 5.3.1.25, 5.3.1.3 | QIX73168.1 | -
rxn15270_c0: D-mannose-6-phosphate aldose-ketose-isomerase | D-mannose-6-phosphate → 6-O-phosphonato-beta-D-fructofuranose | cytosol | 5.3.1.8 | - | -